One subsystem of AGORA2 Escherichia coli 2850750, a genome-scale metabolic model of Escherichia coli 2850750, version 2.01: 132 reactions and 14 genes.

reaction | equation | compartment | EC | gene rule | PMID
2-methylpropionyl-ACPmalonyl-[acyl-carrier-protein] C-acyltransferase (decarboxylating) | 2-methylpropionyl-ACP,isobutyryl-ACP + H+ + Malonyl-[acyl-carrier protein] -> 4-methyl-3-oxo-pentanoyl-ACP + acyl carrier protein + CO2 | cytosol | 2.3.1.41 | EC2850750_RS07150 and EC2850750_RS07170 | -
4-methyl-3-oxo-pentanoyl-ACPNADP+ oxidoreductase | 4-methyl-3-oxo-pentanoyl-ACP + H+ + NADPH <-> 4-methyl-3-hydroxy-pentanoyl-ACP + NADP+ | cytosol | 1.1.1.100 | EC2850750_RS07160 or EC2850750_RS24880 | -
3-methylbutanoyl-ACPmalonyl-[acyl-carrier-protein] C-acyltransferase (decarboxylating) | 3-methylbutanoyl-ACP,isovaleryl-ACP + H+ + Malonyl-[acyl-carrier protein] -> 5-methyl-3-oxo-hexanoyl-ACP + acyl carrier protein + CO2 | cytosol | 2.3.1.41 | EC2850750_RS07150 and EC2850750_RS07170 | -
5-methyl-3-oxo-hexanoyl-ACPNADP+ oxidoreductase | 5-methyl-3-oxo-hexanoyl-ACP + H+ + NADPH <-> 5-methyl-3-hydroxy-hexanoyl-ACP + NADP+ | cytosol | 1.1.1.100 | EC2850750_RS24880 or EC2850750_RS07160 | -
5-methyl-3-hydroxy-hexanoyl-ACP hydro-lyase | 5-methyl-3-hydroxy-hexanoyl-ACP -> 5-methyl-trans-hex-2-enoyl-ACP + H2O | cytosol | 4.2.1.59 | - | -
5-methyl-trans-hex-2-enoyl-ACPNAD+ oxidoreductase (A-specific) | 5-methyl-trans-hex-2-enoyl-ACP + H+ + NADH -> 5-methyl-hexanoyl-ACP + NAD+ | cytosol | 1.3.1.9 | EC2850750_RS08425 | -
5-methyl-hexanoyl-ACPmalonyl-[acyl-carrier-protein] C-acyltransferase (decarboxylating) | 5-methyl-hexanoyl-ACP + H+ + Malonyl-[acyl-carrier protein] -> 7-methyl-3-oxo-octanoyl-ACP + acyl carrier protein + CO2 | cytosol | 2.3.1.41 | EC2850750_RS07150 and EC2850750_RS07170 | -
7-methyl-3-oxo-octanoyl-ACPNADP+ oxidoreductase | 7-methyl-3-oxo-octanoyl-ACP + H+ + NADPH <-> 7-methyl-3-hydroxy-octanoyl-ACP + NADP+ | cytosol | 1.1.1.100 | EC2850750_RS24880 or EC2850750_RS07160 | -
7-methyl-3-hydroxy-octanoyl-ACP hydro-lyase | 7-methyl-3-hydroxy-octanoyl-ACP -> 7-methyl-trans-oct-2-enoyl-ACP + H2O | cytosol | 4.2.1.59 | - | -
7-methyl-trans-oct-2-enoyl-ACPNAD+ oxidoreductase (A-specific) | 7-methyl-trans-oct-2-enoyl-ACP + H+ + NADH -> 7-methyl-octanoyl-ACP + NAD+ | cytosol | 1.3.1.9 | EC2850750_RS08425 | -
7-methyl-octanoyl-ACPmalonyl-[acyl-carrier-protein] C-acyltransferase (decarboxylating) | 7-methyl-octanoyl-ACP + H+ + Malonyl-[acyl-carrier protein] -> 9-methyl-3-oxo-decanoyl-ACP + acyl carrier protein + CO2 | cytosol | 2.3.1.41 | EC2850750_RS07170 and EC2850750_RS07150 | -
9-methyl-3-oxo-decanoyl-ACPNADP+ oxidoreductase | 9-methyl-3-oxo-decanoyl-ACP + H+ + NADPH <-> 9-methyl-3-hydroxy-decanoyl-ACP + NADP+ | cytosol | 1.1.1.100 | EC2850750_RS07160 or EC2850750_RS24880 | -
9-methyl-3-hydroxy-decanoyl-ACP hydro-lyase | 9-methyl-3-hydroxy-decanoyl-ACP -> 9-methyl-trans-dec-2-enoyl-ACP + H2O | cytosol | 4.2.1.59 | - | -
9-methyl-trans-dec-2-enoyl-ACPNAD+ oxidoreductase (A-specific) | 9-methyl-trans-dec-2-enoyl-ACP + H+ + NADH -> 9-methyl-decanoyl-ACP + NAD+ | cytosol | 1.3.1.9 | EC2850750_RS08425 | -
9-methyl-decanoyl-ACPmalonyl-[acyl-carrier-protein] C-acyltransferase (decarboxylating) | 9-methyl-decanoyl-ACP + H+ + Malonyl-[acyl-carrier protein] -> 11-methyl-3-oxo-dodecanoyl-ACP + acyl carrier protein + CO2 | cytosol | 2.3.1.41 | EC2850750_RS07170 and EC2850750_RS07150 | -
11-methyl-3-oxo-dodecanoyl-ACPNADP+ oxidoreductase | 11-methyl-3-oxo-dodecanoyl-ACP + H+ + NADPH <-> 11-methyl-3-hydroxy-dodecanoyl-ACP + NADP+ | cytosol | 1.1.1.100 | EC2850750_RS24880 or EC2850750_RS07160 | -
11-methyl-3-hydroxy-dodecanoyl-ACP hydro-lyase | 11-methyl-3-hydroxy-dodecanoyl-ACP -> 11-methyl-trans-dodec-2-enoyl-ACP + H2O | cytosol | 4.2.1.59 | - | -
11-methyl-trans-dodec-2-enoyl-ACPNAD+ oxidoreductase (A-specific) | 11-methyl-trans-dodec-2-enoyl-ACP + H+ + NADH -> 11-methyl-dodecanoyl-ACP + NAD+ | cytosol | 1.3.1.9 | EC2850750_RS08425 | -
11-methyl-dodecanoyl-ACPmalonyl-[acyl-carrier-protein] C-acyltransferase (decarboxylating) | 11-methyl-dodecanoyl-ACP + H+ + Malonyl-[acyl-carrier protein] -> 13-methyl-3-oxo-tetra-decanoyl-ACP + acyl carrier protein + CO2 | cytosol | 2.3.1.41 | EC2850750_RS07170 and EC2850750_RS07150 | -
13-methyl-3-oxo-tetra-decanoyl-ACPNADP+ oxidoreductase | 13-methyl-3-oxo-tetra-decanoyl-ACP + H+ + NADPH <-> 13-methyl-3-hydroxy-tetra-decanoyl-ACP + NADP+ | cytosol | 1.1.1.100 | EC2850750_RS24880 or EC2850750_RS07160 | -
13-methyl-3-hydroxy-tetra-decanoyl-ACP hydro-lyase | 13-methyl-3-hydroxy-tetra-decanoyl-ACP -> 13-methyl-trans-tetra-dec-2-enoyl-ACP + H2O | cytosol | 4.2.1.59 | - | -
13-methyl-trans-tetra-dec-2-enoyl-ACPNAD+ oxidoreductase (A-specific) | 13-methyl-trans-tetra-dec-2-enoyl-ACP + H+ + NADH -> 13-methyl-tetra-decanoyl-ACP + NAD+ | cytosol | 1.3.1.9 | EC2850750_RS08425 | -
13-methyl-tetra-decanoyl-ACPmalonyl-[acyl-carrier-protein] C-acyltransferase (decarboxylating) | 13-methyl-tetra-decanoyl-ACP + H+ + Malonyl-[acyl-carrier protein] -> 15-methyl-3-oxo-hexa-decanoyl-ACP + acyl carrier protein + CO2 | cytosol | 2.3.1.41 | EC2850750_RS07170 and EC2850750_RS07150 | -
15-methyl-3-oxo-hexa-decanoyl-ACPNADP+ oxidoreductase | 15-methyl-3-oxo-hexa-decanoyl-ACP + H+ + NADPH <-> 15-methyl-3-hydroxy-hexa-decanoyl-ACP + NADP+ | cytosol | 1.1.1.100 | EC2850750_RS24880 or EC2850750_RS07160 | -
15-methyl-3-hydroxy-hexa-decanoyl-ACP hydro-lyase | 15-methyl-3-hydroxy-hexa-decanoyl-ACP -> 15-methyl-trans-hexa-dec-2-enoyl-ACP + H2O | cytosol | 4.2.1.59 | - | -
15-methyl-trans-hexa-dec-2-enoyl-ACPNAD+ oxidoreductase (A-specific) | 15-methyl-trans-hexa-dec-2-enoyl-ACP + H+ + NADH -> 15-methyl-hexa-decanoyl-ACP + NAD+ | cytosol | 1.3.1.9 | EC2850750_RS08425 | -
4-methyl-3-oxo-hexanoyl-ACPmalonyl-[acyl-carrier-protein] C-acyltransferase (decarboxylating) | 2-methylbutanoyl-ACP,2-methylbutyryl-ACP + H+ + Malonyl-[acyl-carrier protein] -> 4-methyl-3-oxo-hexanoyl-ACP + acyl carrier protein + CO2 | cytosol | 2.3.1.41 | EC2850750_RS07150 and EC2850750_RS07170 | -
4-methyl-3-oxo-hexanoyl-ACPNADP+ oxidoreductase | 4-methyl-3-oxo-hexanoyl-ACP + H+ + NADPH <-> 4-methyl-3-hydroxy-hexanoyl-ACP + NADP+ | cytosol | 1.1.1.100 | EC2850750_RS07160 or EC2850750_RS24880 | -
4-methyl-3-hydroxy-hexanoyl-ACP hydro-lyase | 4-methyl-3-hydroxy-hexanoyl-ACP -> 4-methyl-trans-hex-2-enoyl-ACP + H2O | cytosol | 4.2.1.59 | - | -
4-methyl-trans-hex-2-enoyl-ACPNAD+ oxidoreductase (A-specific) | 4-methyl-trans-hex-2-enoyl-ACP + H+ + NADH -> 4-methyl-hexanoyl-ACP + NAD+ | cytosol | 1.3.1.9 | EC2850750_RS08425 | -
4-methyl-hexanoyl-ACPmalonyl-[acyl-carrier-protein] C-acyltransferase (decarboxylating) | 4-methyl-hexanoyl-ACP + H+ + Malonyl-[acyl-carrier protein] -> 6-methyl-3-oxo-octanoyl-ACP + acyl carrier protein + CO2 | cytosol | 2.3.1.41 | EC2850750_RS07170 and EC2850750_RS07150 | -
6-methyl-3-oxo-octanoyl-ACPNADP+ oxidoreductase | 6-methyl-3-oxo-octanoyl-ACP + H+ + NADPH <-> 6-methyl-3-hydroxy-octanoyl-ACP + NADP+ | cytosol | 1.1.1.100 | EC2850750_RS24880 or EC2850750_RS07160 | -
6-methyl-3-hydroxy-octanoyl-ACP hydro-lyase | 6-methyl-3-hydroxy-octanoyl-ACP -> 6-methyl-trans-oct-2-enoyl-ACP + H2O | cytosol | 4.2.1.59 | - | -
6-methyl-trans-oct-2-enoyl-ACPNAD+ oxidoreductase (A-specific) | 6-methyl-trans-oct-2-enoyl-ACP + H+ + NADH -> 6-methyl-octanoyl-ACP + NAD+ | cytosol | 1.3.1.9 | EC2850750_RS08425 | -
6-methyl-octanoyl-ACPmalonyl-[acyl-carrier-protein] C-acyltransferase (decarboxylating) | 6-methyl-octanoyl-ACP + H+ + Malonyl-[acyl-carrier protein] -> 8-methyl-3-oxo-decanoyl-ACP + acyl carrier protein + CO2 | cytosol | 2.3.1.41 | EC2850750_RS07170 and EC2850750_RS07150 | -
8-methyl-3-oxo-decanoyl-ACPNADP+ oxidoreductase | 8-methyl-3-oxo-decanoyl-ACP + H+ + NADPH <-> 8-methyl-3-hydroxy-decanoyl-ACP + NADP+ | cytosol | 1.1.1.100 | EC2850750_RS24880 or EC2850750_RS07160 | -
8-methyl-3-hydroxy-decanoyl-ACP hydro-lyase | 8-methyl-3-hydroxy-decanoyl-ACP -> 8-methyl-trans-dec-2-enoyl-ACP + H2O | cytosol | 4.2.1.59 | - | -
8-methyl-trans-dec-2-enoyl-ACPNAD+ oxidoreductase (A-specific) | 8-methyl-trans-dec-2-enoyl-ACP + H+ + NADH -> 8-methyl-decanoyl-ACP + NAD+ | cytosol | 1.3.1.9 | EC2850750_RS08425 | -
8-methyl-decanoyl-ACPmalonyl-[acyl-carrier-protein] C-acyltransferase (decarboxylating) | 8-methyl-decanoyl-ACP + H+ + Malonyl-[acyl-carrier protein] -> 10-methyl-3-oxo-dodecanoyl-ACP + acyl carrier protein + CO2 | cytosol | 2.3.1.41 | EC2850750_RS07170 and EC2850750_RS07150 | -
10-methyl-3-oxo-dodecanoyl-ACPNADP+ oxidoreductase | 10-methyl-3-oxo-dodecanoyl-ACP + H+ + NADPH <-> 10-methyl-3-hydroxy-dodecanoyl-ACP + NADP+ | cytosol | 1.1.1.100 | EC2850750_RS07160 or EC2850750_RS24880 | -
10-methyl-3-hydroxy-dodecanoyl-ACP hydro-lyase | 10-methyl-3-hydroxy-dodecanoyl-ACP -> 10-methyl-trans-dodec-2-enoyl-ACP + H2O | cytosol | 4.2.1.59 | - | -
10-methyl-trans-dodec-2-enoyl-ACPNAD+ oxidoreductase (A-specific) | 10-methyl-trans-dodec-2-enoyl-ACP + H+ + NADH -> 10-methyl-dodecanoyl-ACP + NAD+ | cytosol | 1.3.1.9 | EC2850750_RS08425 | -
10-methyl-dodecanoyl-ACPmalonyl-[acyl-carrier-protein] C-acyltransferase (decarboxylating) | 10-methyl-dodecanoyl-ACP + H+ + Malonyl-[acyl-carrier protein] -> 12-methyl-3-oxo-tetra-decanoyl-ACP + acyl carrier protein + CO2 | cytosol | 2.3.1.41 | EC2850750_RS07170 and EC2850750_RS07150 | -
12-methyl-3-oxo-tetra-decanoyl-ACPNADP+ oxidoreductase | 12-methyl-3-oxo-tetra-decanoyl-ACP + H+ + NADPH <-> 12-methyl-3-hydroxy-tetra-decanoyl-ACP + NADP+ | cytosol | 1.1.1.100 | EC2850750_RS24880 or EC2850750_RS07160 | -
12-methyl-3-hydroxy-tetra-decanoyl-ACP hydro-lyase | 12-methyl-3-hydroxy-tetra-decanoyl-ACP -> 12-methyl-trans-tetra-dec-2-enoyl-ACP + H2O | cytosol | 4.2.1.59 | - | -
12-methyl-trans-tetra-dec-2-enoyl-ACPNAD+ oxidoreductase (A-specific) | 12-methyl-trans-tetra-dec-2-enoyl-ACP + H+ + NADH -> 12-methyl-tetra-decanoyl-ACP + NAD+ | cytosol | 1.3.1.9 | EC2850750_RS08425 | -
12-methyl-tetra-decanoyl-ACPmalonyl-[acyl-carrier-protein] C-acyltransferase (decarboxylating) | 12-methyl-tetra-decanoyl-ACP + H+ + Malonyl-[acyl-carrier protein] -> 14-methyl-3-oxo-hexa-decanoyl-ACP + acyl carrier protein + CO2 | cytosol | 2.3.1.41 | EC2850750_RS07170 and EC2850750_RS07150 | -
14-methyl-3-oxo-hexa-decanoyl-ACPNADP+ oxidoreductase | 14-methyl-3-oxo-hexa-decanoyl-ACP + H+ + NADPH <-> 14-methyl-3-hydroxy-hexa-decanoyl-ACP + NADP+ | cytosol | 1.1.1.100 | EC2850750_RS07160 or EC2850750_RS24880 | -
14-methyl-3-hydroxy-hexa-decanoyl-ACP hydro-lyase | 14-methyl-3-hydroxy-hexa-decanoyl-ACP -> 14-methyl-trans-hexa-dec-2-enoyl-ACP + H2O | cytosol | 4.2.1.59 | - | -
14-methyl-trans-hexa-dec-2-enoyl-ACPNAD+ oxidoreductase (A-specific) | 14-methyl-trans-hexa-dec-2-enoyl-ACP + H+ + NADH -> 14-methyl-hexa-decanoyl-ACP + NAD+ | cytosol | 1.3.1.9 | EC2850750_RS08425 | -
10-methyl-trans-undec-2-enoyl-ACPNAD+ oxidoreductase (A-specific) | 10-methyl-trans-undec-2-enoyl-ACP + H+ + NADH -> 10-methyl-undecanoyl-ACP + NAD+ | cytosol | 1.3.1.9 | EC2850750_RS08425 | -
10-methyl-undecanoyl-ACPmalonyl-[acyl-carrier-protein] C-acyltransferase (decarboxylating) | 10-methyl-undecanoyl-ACP + H+ + Malonyl-[acyl-carrier protein] -> 12-methyl-3-oxo-tridecanoyl-ACP + acyl carrier protein + CO2 | cytosol | 2.3.1.41 | EC2850750_RS07170 and EC2850750_RS07150 | -
12-methyl-3-oxo-tridecanoyl-ACPNADP+ oxidoreductase | 12-methyl-3-oxo-tridecanoyl-ACP + H+ + NADPH <-> 12-methyl-3-hydroxy-tridecanoyl-ACP + NADP+ | cytosol | 1.1.1.100 | EC2850750_RS07160 or EC2850750_RS24880 | -
12-methyl-trans-tridec-2-enoyl-ACPNAD+ oxidoreductase (A-specific) | 12-methyl-trans-tridec-2-enoyl-ACP + H+ + NADH -> 12-methyl-tridecanoyl-ACP + NAD+ | cytosol | 1.3.1.9 | EC2850750_RS08425 | -
12-methyl-tridecanoyl-ACPmalonyl-[acyl-carrier-protein] C-acyltransferase (decarboxylating) | 12-methyl-tridecanoyl-ACP + H+ + Malonyl-[acyl-carrier protein] -> 14-methyl-3-oxo-pentadecanoyl-ACP + acyl carrier protein + CO2 | cytosol | 2.3.1.41 | EC2850750_RS07170 and EC2850750_RS07150 | -
14-methyl-3-oxo-pentadecanoyl-ACPNADP+ oxidoreductase | 14-methyl-3-oxo-pentadecanoyl-ACP + H+ + NADPH <-> 14-methyl-3-hydroxy-pentadecanoyl-ACP + NADP+ | cytosol | 1.1.1.100 | EC2850750_RS24880 or EC2850750_RS07160 | -
14-methyl-trans-pentadec-2-enoyl-ACPNAD+ oxidoreductase (A-specific) | 14-methyl-trans-pentadec-2-enoyl-ACP + H+ + NADH -> 14-methyl-pentadecanoyl-ACP + NAD+ | cytosol | 1.3.1.9 | EC2850750_RS08425 | -
4-methyl-trans-pent-2-enoyl-ACPNAD+ oxidoreductase (A-specific) | 4-methyl-trans-pent-2-enoyl-ACP + H+ + NADH -> 4-methyl-pentanoyl-ACP + NAD+ | cytosol | 1.3.1.9 | EC2850750_RS08425 | -
4-methyl-pentanoyl-ACPmalonyl-[acyl-carrier-protein] C-acyltransferase (decarboxylating) | 4-methyl-pentanoyl-ACP + H+ + Malonyl-[acyl-carrier protein] -> 6-methyl-3-oxo-heptanoyl-ACP + acyl carrier protein + CO2 | cytosol | 2.3.1.41 | EC2850750_RS07170 and EC2850750_RS07150 | -
6-methyl-3-oxo-heptanoyl-ACPNADP+ oxidoreductase | 6-methyl-3-oxo-heptanoyl-ACP + H+ + NADPH <-> 6-methyl-3-hydroxy-heptanoyl-ACP + NADP+ | cytosol | 1.1.1.100 | EC2850750_RS24880 or EC2850750_RS07160 | -
6-methyl-trans-hept-2-enoyl-ACPNAD+ oxidoreductase (A-specific) | 6-methyl-trans-hept-2-enoyl-ACP + H+ + NADH -> 6-methyl-heptanoyl-ACP + NAD+ | cytosol | 1.3.1.9 | EC2850750_RS08425 | -
6-methyl-heptanoyl-ACPmalonyl-[acyl-carrier-protein] C-acyltransferase (decarboxylating) | 6-methyl-heptanoyl-ACP + H+ + Malonyl-[acyl-carrier protein] -> 8-methyl-3-oxo-nonanoyl-ACP + acyl carrier protein + CO2 | cytosol | 2.3.1.41 | EC2850750_RS07170 and EC2850750_RS07150 | -
8-methyl-3-oxo-nonanoyl-ACPNADP+ oxidoreductase | 8-methyl-3-oxo-nonanoyl-ACP + H+ + NADPH <-> 8-methyl-3-hydroxy-nonanoyl-ACP + NADP+ | cytosol | 1.1.1.100 | EC2850750_RS24880 or EC2850750_RS07160 | -
8-methyl-trans-non-2-enoyl-ACPNAD+ oxidoreductase (A-specific) | 8-methyl-trans-non-2-enoyl-ACP + H+ + NADH -> 8-methyl-nonanoyl-ACP + NAD+ | cytosol | 1.3.1.9 | EC2850750_RS08425 | -
8-methyl-nonanoyl-ACPmalonyl-[acyl-carrier-protein] C-acyltransferase (decarboxylating) | 8-methyl-nonanoyl-ACP + H+ + Malonyl-[acyl-carrier protein] -> 10-methyl-3-oxo-undecanoyl-ACP + acyl carrier protein + CO2 | cytosol | 2.3.1.41 | EC2850750_RS07150 and EC2850750_RS07170 | -
10-methyl-3-oxo-undecanoyl-ACPNADP+ oxidoreductase | 10-methyl-3-oxo-undecanoyl-ACP + H+ + NADPH <-> 10-methyl-3-hydroxy-undecanoyl-ACP + NADP+ | cytosol | 1.1.1.100 | EC2850750_RS07160 or EC2850750_RS24880 | -
3-hydroxyacyl-CoA dehydratase (3-hydroxyisobutyryl-CoA) | 2-Methylprop-2-enoyl-CoA + H2O -> (S)-3-Hydroxyisobutyryl-CoA | cytosol | 4.2.1.17 | EC2850750_RS22840 or EC2850750_RS14025 | -
3-hydroxyacyl-CoA ((R)-3-hydroxybutanoyl-CoA) | (R)-3-hydroxybutanoyl-CoA(4-) <-> crotonoyl-CoA(4-) + H2O | cytosol | 4.2.1.55 | EC2850750_RS24870 | -
3-hydroxyacyl-CoA dehydratase (3-hydroxybutanoyl-CoA) | (S)-3-hydroxybutanoyl-CoA(4-) <-> crotonoyl-CoA(4-) + H2O | cytosol | 4.2.1.17 | EC2850750_RS14025 or EC2850750_RS22840 | -
2-Methylprop-2-enoyl-CoA (2-Methylbut-2-enoyl-CoA) | 2-methylcrotonoyl-CoA(4-) + H2O <-> (2S,3S)-3-hydroxy-2-methylbutanoyl-CoA(4-) | cytosol | 4.2.1.17 | EC2850750_RS22840 or EC2850750_RS14025 | -
3-hydroxyacyl-CoA dehydrogenase (2-Methylacetoacetyl-CoA) | (2S,3S)-3-hydroxy-2-methylbutanoyl-CoA(4-) + NAD+ <-> 2-methylacetoacetyl-CoA(4-) + H+ + NADH | cytosol | 1.1.1.35 | ((EC2850750_RS22840 or EC2850750_RS14025) and unknown gene) or (EC2850750_RS22840 or EC2850750_RS14025) | -
Fatty-Acid- Coenzyme A Ligase (Tetradecanoate) | ATP + CoA + tetradecanoate (n-C14:0) -> AMP + Diphosphate + Tetradecanoyl-CoA (n-C14:0CoA) | cytosol | 6.2.1.3 | WP_032272251.1 or EC2850750_RS11710 or EC2850750_RS18320 | -
C160 Fatty Acid Activation | ATP + CoA + Hexadecanoate (n-C16:0) -> AMP + Palmitoyl-CoA (n-C16:0CoA) + Diphosphate | cytosol | 6.2.1.3 | EC2850750_RS18320 or EC2850750_RS11710 or WP_032272251.1 | -
Fatty-Acid- Coenzyme A Ligase (Hexadecenoate) | ATP + CoA + Hexadecenoate (n-C16:1) <-> AMP + Hexadecenoyl-CoA (n-C16:1CoA) + Diphosphate | cytosol | - | EC2850750_RS11710 or EC2850750_RS18320 or WP_032272251.1 | -
C180 Fatty Acid Activation | ATP + CoA + octadecanoate (n-C18:0) -> AMP + Diphosphate + Stearoyl-CoA (n-C18:0CoA) | cytosol | 6.2.1.3 | EC2850750_RS11710 or EC2850750_RS18320 or WP_032272251.1 | -
C181 Fatty Acid Activation | ATP + CoA + octadecenoate (n-C18:1) -> AMP + Octadecenoyl-CoA (n-C18:1CoA) + Diphosphate | cytosol | 6.2.1.3 | WP_032272251.1 or EC2850750_RS18320 or EC2850750_RS11710 | -
fatty-acid--CoA ligase (ANTEISO15) | ATP + CoA + Fatty acid (Anteiso-C15:0) <-> fa4coa,Anteiso-C15:0 CoA Anteisopentadecanoyl-CoA + AMP + Diphosphate | cytosol | 6.2.1.3 | WP_032272251.1 or EC2850750_RS11710 or EC2850750_RS18320 | -
fatty-acid--CoA ligase (ANTEISO17) | ATP + CoA + Fatty acid (Anteiso-C17:0) <-> fa12coa,Anteiso-C17:0 CoA Anteisoheptadecanoyl-CoA + AMP + Diphosphate | cytosol | 6.2.1.3 | EC2850750_RS18320 or EC2850750_RS11710 or WP_032272251.1 | -
fatty-acid--CoA ligase (ISO14) | ATP + CoA + Fatty acid (Iso-C14:0) <-> AMP + fa1coa,Iso-C14:0 CoA Isotetradecanoyl-CoA + Diphosphate | cytosol | 6.2.1.3 | EC2850750_RS11710 or EC2850750_RS18320 or WP_032272251.1 | -
fatty-acid--CoA ligase (ISO15) | ATP + CoA + Fatty acid (Iso-C15:0) <-> AMP + fa3coa,Iso-C15:0 CoA Isopentadecanoyl-CoA + Diphosphate | cytosol | 6.2.1.3 | WP_032272251.1 or EC2850750_RS18320 or EC2850750_RS11710 | -
fatty-acid--CoA ligase (ISO16) | ATP + CoA + Fatty acid (iso-C16:0) <-> AMP + fa6coa,Iso-C16:0 CoA Isohexadecanoyl-CoA + Diphosphate | cytosol | 6.2.1.3 | EC2850750_RS11710 or EC2850750_RS18320 or WP_032272251.1 | -
fatty-acid--CoA ligase (ISO17) | ATP + CoA + Fatty acid (Iso-C17:0) <-> AMP + fa11coa, Iso-C17:0 CoA Isoheptadecanoyl-CoA + Diphosphate | cytosol | 6.2.1.3 | EC2850750_RS11710 or EC2850750_RS18320 or WP_032272251.1 | -
3-hydroxyacyl-CoA dehydrogenase (acetoacetyl-CoA) | Acetoacetyl-CoA + H+ + NADH <-> (S)-3-hydroxybutanoyl-CoA(4-) + NAD+ | cytosol | 1.1.1.35 | (unknown gene and (EC2850750_RS22840 or EC2850750_RS14025)) or (EC2850750_RS14025 or EC2850750_RS22840) | -
3-hydroxyacyl-CoA dehydrogenase (3-oxohexanoyl-CoA) | 3-Oxohexanoyl-CoA + H+ + NADH <-> (S)-3-Hydroxyhexanoyl-CoA + NAD+ | cytosol | 1.1.1.35 | ((EC2850750_RS22840 or EC2850750_RS14025) and unknown gene) or (EC2850750_RS22840 or EC2850750_RS14025) | -
3-hydroxyacyl-CoA dehydrogenase (3-oxooctanoyl-CoA) | 3-Oxooctanoyl-CoA + H+ + NADH <-> (S)-3-Hydroxyoctanoyl-CoA + NAD+ | cytosol | 1.1.1.35 | (unknown gene and (EC2850750_RS14025 or EC2850750_RS22840)) or (EC2850750_RS14025 or EC2850750_RS22840) | -
3-hydroxyacyl-CoA dehydratase (3-hydroxyoctanoyl-CoA) | (S)-3-Hydroxyoctanoyl-CoA <-> H2O + trans-Oct-2-enoyl-CoA | cytosol | 4.2.1.17 | EC2850750_RS14025 or EC2850750_RS22840 | -
3-hydroxyacyl-CoA dehydrogenase (3-oxodecanoyl-CoA) | 3-Oxodecanoyl-CoA + H+ + NADH <-> (S)-3-Hydroxydecanoyl-CoA + NAD+ | cytosol | 1.1.1.35 | ((EC2850750_RS14025 or EC2850750_RS22840) and unknown gene) or (EC2850750_RS22840 or EC2850750_RS14025) | -
3-hydroxyacyl-CoA dehydratase (3-hydroxydecanoyl-CoA) | (S)-3-Hydroxydecanoyl-CoA <-> trans-Dec-2-enoyl-CoA + H2O | cytosol | 4.2.1.17 | EC2850750_RS22840 or EC2850750_RS14025 | -
3-hydroxyacyl-CoA dehydrogenase (3-oxododecanoyl-CoA) | 3-Oxododecanoyl-CoA + H+ + NADH <-> (S)-3-Hydroxydodecanoyl-CoA + NAD+ | cytosol | 1.1.1.35 | (unknown gene and (EC2850750_RS14025 or EC2850750_RS22840)) or (EC2850750_RS14025 or EC2850750_RS22840) | -
3-hydroxyacyl-CoA dehydratase (3-hydroxydodecanoyl-CoA) | (S)-3-Hydroxydodecanoyl-CoA <-> trans-Dodec-2-enoyl-CoA + H2O | cytosol | 4.2.1.17 | EC2850750_RS22840 or EC2850750_RS14025 | -
3-hydroxyacyl-CoA dehydrogenase (3-oxotetradecanoyl-CoA) | 3-Oxotetradecanoyl-CoA + H+ + NADH <-> (S)-3-Hydroxytetradecanoyl-CoA + NAD+ | cytosol | 1.1.1.35 | (unknown gene and (EC2850750_RS14025 or EC2850750_RS22840)) or (EC2850750_RS14025 or EC2850750_RS22840) | -
3-hydroxyacyl-CoA dehydratase (3-hydroxytetradecanoyl-CoA) | (S)-3-Hydroxytetradecanoyl-CoA <-> H2O + trans-Tetradec-2-enoyl-CoA | cytosol | 4.2.1.17 | EC2850750_RS14025 or EC2850750_RS22840 | -
3-hydroxyacyl-CoA dehydrogenase (3-oxohexadecanoyl-CoA) | 3-oxopalmitoyl-CoA(4-) + H+ + NADH <-> (S)-3-Hydroxyhexadecanoyl-CoA + NAD+ | cytosol | 1.1.1.35 | ((EC2850750_RS14025 or EC2850750_RS22840) and unknown gene) or (EC2850750_RS22840 or EC2850750_RS14025) | -
3-hydroxyacyl-CoA dehydratase (3-hydroxyhexadecanoyl-CoA) | (S)-3-Hydroxyhexadecanoyl-CoA <-> H2O + trans-Hexadec-2-enoyl-CoA | cytosol | 4.2.1.17 | EC2850750_RS22840 or EC2850750_RS14025 | -
3-hydroxyadipyl-CoA dehydrogenase (NADH) | (3S)-3-Hydroxyadipyl-CoA + NAD+ -> H+ + NADH + 3-Oxoadipyl-CoA | cytosol | 1.1.1.35 | (unknown gene and (EC2850750_RS14025 or EC2850750_RS22840)) or (EC2850750_RS14025 or EC2850750_RS22840) | -
beta-ketoacyl-ACP synthase | Acetyl-ACP + H+ + Malonyl-[acyl-carrier protein] -> acyl carrier protein + Acetoacetyl-ACP + CO2 | cytosol | 2.3.1.41 | (EC2850750_RS07170 and EC2850750_RS07150) or EC2850750_RS13930 | -
3-oxoacyl-[acyl-carrier-protein] reductase (n-C4:0) | Acetoacetyl-ACP + H+ + NADPH <-> (3R)-3-Hydroxyacyl-[acyl-carrier protein] + NADP+ | cytosol | 1.1.1.100 | EC2850750_RS24880 or EC2850750_RS07160 | -
3-hydroxyacyl-[acyl-carrier-protein] dehydratase (n-C4:0) | (3R)-3-Hydroxyacyl-[acyl-carrier protein] -> But-2-enoyl-[acyl-carrier protein] + H2O | cytosol | 4.2.1.59 | - | -
enoyl-[acyl-carrier-protein] reductase (NADH) (n-C4:0) | But-2-enoyl-[acyl-carrier protein] + H+ + NADH -> Butyryl-ACP (n-C4:0ACP) + NAD+ | cytosol | 1.3.1.9 | EC2850750_RS08425 | -
3-oxoacyl-[acyl-carrier-protein] synthase (n-C6:0) | Butyryl-ACP (n-C4:0ACP) + H+ + Malonyl-[acyl-carrier protein] -> 3-Oxohexanoyl-[acyl-carrier protein] + acyl carrier protein + CO2 | cytosol | 2.3.1.41 | (EC2850750_RS07150 and EC2850750_RS07170) or EC2850750_RS13930 | -
3-oxoacyl-[acyl-carrier-protein] reductase (n-C6:0) | 3-Oxohexanoyl-[acyl-carrier protein] + H+ + NADPH <-> (R)-3-Hydroxyhexanoyl-[acyl-carrier protein] + NADP+ | cytosol | 1.1.1.100 | EC2850750_RS07160 or EC2850750_RS24880 | -
3-hydroxyacyl-[acyl-carrier-protein] dehydratase (n-C6:0) | (R)-3-Hydroxyhexanoyl-[acyl-carrier protein] -> H2O + trans-Hex-2-enoyl-[acyl-carrier protein] | cytosol | 4.2.1.59 | - | -
enoyl-[acyl-carrier-protein] reductase (NADH) (n-C6:0) | H+ + NADH + trans-Hex-2-enoyl-[acyl-carrier protein] -> Hexanoyl-ACP (n-C6:0ACP) + NAD+ | cytosol | 1.3.1.9 | EC2850750_RS08425 | -
3-oxoacyl-[acyl-carrier-protein] synthase (n-C8:0) | H+ + Hexanoyl-ACP (n-C6:0ACP) + Malonyl-[acyl-carrier protein] -> 3-Oxooctanoyl-[acyl-carrier protein] + acyl carrier protein + CO2 | cytosol | 2.3.1.41 | (EC2850750_RS07170 and EC2850750_RS07150) or EC2850750_RS13930 | -
3-oxoacyl-[acyl-carrier-protein] reductase (n-C8:0) | 3-Oxooctanoyl-[acyl-carrier protein] + H+ + NADPH <-> (R)-3-Hydroxyoctanoyl-[acyl-carrier protein] + NADP+ | cytosol | 1.1.1.100 | EC2850750_RS24880 or EC2850750_RS07160 | -
3-hydroxyacyl-[acyl-carrier-protein] dehydratase (n-C8:0) | (R)-3-Hydroxyoctanoyl-[acyl-carrier protein] -> H2O + trans-Oct-2-enoyl-[acyl-carrier protein] | cytosol | 4.2.1.59 | - | -
enoyl-[acyl-carrier-protein] reductase (NADH) (n-C8:0) | H+ + NADH + trans-Oct-2-enoyl-[acyl-carrier protein] -> NAD+ + Octanoyl-ACP (n-C8:0ACP) | cytosol | 1.3.1.9 | EC2850750_RS08425 | -
3-oxoacyl-[acyl-carrier-protein] synthase (n-C10:0) | H+ + Malonyl-[acyl-carrier protein] + Octanoyl-ACP (n-C8:0ACP) -> 3-Oxodecanoyl-[acyl-carrier protein] + acyl carrier protein + CO2 | cytosol | 2.3.1.41 | (EC2850750_RS07170 and EC2850750_RS07150) or EC2850750_RS13930 | -
3-oxoacyl-[acyl-carrier-protein] reductase (n-C10:0) | 3-Oxodecanoyl-[acyl-carrier protein] + H+ + NADPH <-> (R)-3-Hydroxydecanoyl-[acyl-carrier protein] + NADP+ | cytosol | 1.1.1.100 | EC2850750_RS24880 or EC2850750_RS07160 | -
3-hydroxyacyl-[acyl-carrier-protein] dehydratase (n-C10:0) | (R)-3-Hydroxydecanoyl-[acyl-carrier protein] -> H2O + trans-Dec-2-enoyl-[acyl-carrier protein] | cytosol | 4.2.1.59 | - | -
enoyl-[acyl-carrier-protein] reductase (NADH) (n-C10:0) | H+ + NADH + trans-Dec-2-enoyl-[acyl-carrier protein] -> Decanoyl-ACP (n-C10:0ACP) + NAD+ | cytosol | 1.3.1.9 | EC2850750_RS08425 | -
3-oxoacyl-[acyl-carrier-protein] synthase (n-C12:0) | Decanoyl-ACP (n-C10:0ACP) + H+ + Malonyl-[acyl-carrier protein] -> 3-Oxododecanoyl-[acyl-carrier protein] + acyl carrier protein + CO2 | cytosol | 2.3.1.41 | (EC2850750_RS07150 and EC2850750_RS07170) or EC2850750_RS13930 | -
3-oxoacyl-[acyl-carrier-protein] reductase (n-C12:0) | 3-Oxododecanoyl-[acyl-carrier protein] + H+ + NADPH <-> (R)-3-Hydroxydodecanoyl-[acyl-carrier protein] + NADP+ | cytosol | 1.1.1.100 | EC2850750_RS24880 or EC2850750_RS07160 | -
3-hydroxyacyl-[acyl-carrier-protein] dehydratase (n-C12:0) | (R)-3-Hydroxydodecanoyl-[acyl-carrier protein] -> H2O + trans-Dodec-2-enoyl-[acyl-carrier protein] | cytosol | 4.2.1.59 | - | -
enoyl-[acyl-carrier-protein] reductase (NADH) (n-C12:0) | H+ + NADH + trans-Dodec-2-enoyl-[acyl-carrier protein] -> Dodecanoyl-ACP (n-C12:0ACP) + NAD+ | cytosol | 1.3.1.9 | EC2850750_RS08425 | -
3-oxoacyl-[acyl-carrier-protein] synthase (n-C14:0) | Dodecanoyl-ACP (n-C12:0ACP) + H+ + Malonyl-[acyl-carrier protein] -> 3-Oxotetradecanoyl-[acyl-carrier protein] + acyl carrier protein + CO2 | cytosol | 2.3.1.41 | (EC2850750_RS07170 and EC2850750_RS07150) or EC2850750_RS13930 | -
3-oxoacyl-[acyl-carrier-protein] reductase (n-C14:0) | 3-Oxotetradecanoyl-[acyl-carrier protein] + H+ + NADPH <-> (R)-3-Hydroxytetradecanoyl-[acyl-carrier protein] + NADP+ | cytosol | 1.1.1.100 | EC2850750_RS07160 or EC2850750_RS24880 | -
3-hydroxyacyl-[acyl-carrier-protein] dehydratase (n-C14:0) | (R)-3-Hydroxytetradecanoyl-[acyl-carrier protein] -> H2O + trans-Tetradec-2-enoyl-[acyl-carrier protein] | cytosol | 4.2.1.59 | - | -
enoyl-[acyl-carrier-protein] reductase (NADH) (n-C14:0) | H+ + NADH + trans-Tetradec-2-enoyl-[acyl-carrier protein] -> Myristoyl-ACP (n-C14:0ACP) + NAD+ | cytosol | 1.3.1.9 | EC2850750_RS08425 | -
3-oxoacyl-[acyl-carrier-protein] synthase (n-C16:0) | H+ + Malonyl-[acyl-carrier protein] + Myristoyl-ACP (n-C14:0ACP) -> 3-Oxohexadecanoyl-[acyl-carrier protein] + acyl carrier protein + CO2 | cytosol | 2.3.1.41 | (EC2850750_RS07150 and EC2850750_RS07170) or EC2850750_RS13930 | -
3-oxoacyl-[acyl-carrier-protein] reductase (n-C16:0) | 3-Oxohexadecanoyl-[acyl-carrier protein] + H+ + NADPH <-> R-3-hydroxypalmitoyl-[acyl-carrier protein] + NADP+ | cytosol | 1.1.1.100 | EC2850750_RS07160 or EC2850750_RS24880 | -
3-hydroxyacyl-[acyl-carrier-protein] dehydratase (n-C16:0) | R-3-hydroxypalmitoyl-[acyl-carrier protein] -> H2O + trans-Hexadec-2-enoyl-[acyl-carrier protein] | cytosol | 4.2.1.59 | - | -
enoyl-[acyl-carrier-protein] reductase (NADH) (n-C16:0) | H+ + NADH + trans-Hexadec-2-enoyl-[acyl-carrier protein] -> NAD+ + Palmitoyl-ACP (n-C16:0ACP) | cytosol | 1.3.1.9 | EC2850750_RS08425 | -
3-oxoacyl-[acyl-carrier-protein] synthase (n-C18:0) | H+ + Malonyl-[acyl-carrier protein] + Palmitoyl-ACP (n-C16:0ACP) -> 3-Oxooctadecanoyl-[acyl-carrier protein] + acyl carrier protein + CO2 | cytosol | 2.3.1.41 | EC2850750_RS07150 and EC2850750_RS07170 | -
3-oxoacyl-[acyl-carrier-protein] reductase (n-C18:0) | 3-Oxooctadecanoyl-[acyl-carrier protein] + H+ + NADPH <-> (R)-3-Hydroxyoctadecanoyl-[acyl-carrier protein] + NADP+ | cytosol | 1.1.1.100 | EC2850750_RS24880 or EC2850750_RS07160 | -
3-hydroxyacyl-[acyl-carrier-protein] dehydratase (n-C18:0) | (R)-3-Hydroxyoctadecanoyl-[acyl-carrier protein] -> H2O + trans-octadec-2-enoyl-[acyl-carrier protein] | cytosol | 4.2.1.59 | - | -
enoyl-[acyl-carrier-protein] reductase (NADH) (n-C18:0) | H+ + NADH + trans-octadec-2-enoyl-[acyl-carrier protein] -> NAD+ + Octadecanoyl-ACP (n-C18:0ACP) | cytosol | 1.3.1.9 | EC2850750_RS08425 | -
Palmitoyl Coenzyme A Hydrolase | docosanoylcoa + H2O <-> CoA + Behenic acid + H+ | cytosol | - | EC2850750_RS02930 or EC2850750_RS13115 | -
Palmitoyl Coenzyme A Hydrolase | H2O + tetracosanoyl-CoA (n-C24:0CoA) <-> CoA + H+ + lignocerate | cytosol | 3.1.2.2 | EC2850750_RS02930 or EC2850750_RS13115 | -
RE3237 | H2O + nervonyl coenzyme A <-> CoA + H+ + nervonate | cytosol | - | EC2850750_RS02930 or EC2850750_RS13115 | -
RE3238 | 11-cis-eicosenoyl-CoA + H2O <-> Eicosenoic acid + CoA + H+ | cytosol | - | EC2850750_RS02930 or EC2850750_RS13115 | -
RE3239 | cis-13-docosenoyl-CoA + H2O <-> CoA + docosenoic acid (C22:1) + H+ | cytosol | - | EC2850750_RS13115 or EC2850750_RS02930 | -

Subsystem: Fatty acid synthesis